BF (cumbof/muODE): lipid IVA biosynthesis (P. gingivalis)
Organism: an organism or community that the file does not name
6 reactions and 6 genes.

1. (R)-3-Hydroxytetradecanoly-[acyl-carrier-protein]:UDP-N-acetyl-glucosamine 3-O-(3-hydroxytetradecanoyl)transferase, EC 2.3.1.129
   UDP-N-acetylglucosamine + HMA -> UDP-3-O-(beta-hydroxymyristoyl)-N-acetylglucosamine + ACP  (cytosol)
   Genes: CR626927_1_788

2. UDP-3-O-[(3R)-3-hydroxymyristoyl]-N-acetylglucosamine amidohydrolase, EC 3.5.1.108
   H2O + UDP-3-O-(beta-hydroxymyristoyl)-N-acetylglucosamine <-> Acetate + UDP-3-O-(beta-hydroxymyristoyl)-D-glucosamine  (cytosol)
   Genes: CR626927_1_789

3. (3R)-3-hydroxymyristoyl-[acyl-carrier protein]:UDP-3-O-[(3R)-3-hydroxymyristoyl]-alpha-D-glucosamine N-acetyltransferase, EC 2.3.1.191
   UDP-3-O-(beta-hydroxymyristoyl)-D-glucosamine + HMA -> H+ + UDP-2,3-bis(3-hydroxytetradecanoyl)glucosamine + ACP  (cytosol)
   Genes: CR626927_1_790

4. UDP-2,3-bis[(3R)-3-hydroxymyristoyl]-alpha-D-glucosamine 2,3-bis[(3R)-3-hydroxymyristoyl]-beta-D-glucosaminyl 1-phosphate phosphohydrolase, EC 3.6.1.54
   H2O + UDP-2,3-bis(3-hydroxytetradecanoyl)glucosamine -> 2 H+ + UMP + Lipid X  (cytosol)
   Genes: CR626927_1_406

5. UDP-2,3-bis(3-hydroxytetradecanoyl)glucosamine:2,3-bis-(3-hydroxytetradecanoyl)-alpha-D-glucosaminyl-1-phosphate 2,3-bis(3-hydroxytetradecanoyl)-glucosaminyltransferase, EC 2.4.1.182
   UDP-2,3-bis(3-hydroxytetradecanoyl)glucosamine + Lipid X <-> UDP + Lipid A disaccharide  (cytosol)
   Genes: CR626927_1_665

6. ATP:2,3,2',3'-tetrakis(3-hydroxytetradecanoyl)-D-glucosaminyl-beta-D-1,6-glucosaminyl-alpha-phosphate 4-O'-phosphotransferase, EC 2.7.1.130
   ATP + Lipid A disaccharide -> H+ + ADP + Lipid IV(A)  (cytosol)
   Genes: CR626927_1_3209